One subsystem of AGORA2 Mycobacterium avium subsp paratuberculosis S397, a genome-scale metabolic model of Mycobacterium avium subsp paratuberculosis S397, version 2.01: 20 reactions and 28 genes.
Reactions are grouped by the subsystem they have in other AGORA2 strains.

- 3-hydroxycinnamic acid + H+ + NADH + O2 → 2,3-dihydroxicinnamic acid + H2O + NAD+ in the cytoplasm. 3-hydroxycinnamate hydroxylase (EC 1.14.13.-), encoded by MAPS_RS04670.
- 2,3-dihydroxicinnamic acid + O2 → H+ + 2-hydroxy-6-ketononatrienedioate in the cytoplasm. 2,3-dihydroxycinnamate 1,2-dioxygenase (EC 1.13.11.16), encoded by MAPS_RS04665 or WP_003873043.1.
- 3-(3-hydroxy-phenyl)propionate + H+ + NADH + O2 → 3-(2,3-Dihydroxyphenyl)propanoate + H2O + NAD+ in the cytoplasm. 3-(3-hydroxy-phenyl)propionate hydroxylase (EC 1.14.13.-), encoded by MAPS_RS04670.
- 3-(2,3-Dihydroxyphenyl)propanoate + O2 → H+ + 2-Hydroxy-6-oxonona-2,4-diene-1,9-dioate in the cytoplasm. 2,3-dihydroxypheylpropionate 1,2-dioxygenase (EC 1.13.11.16), encoded by WP_003873043.1 or MAPS_RS04665.
- D-Erythrose 4-phosphate + H2O + Phosphoenolpyruvate → 2-Dehydro-3-deoxy-D-arabino-heptonate 7-phosphate + phosphate in the cytoplasm. 3-deoxy-D-arabino-heptulosonate 7-phosphate synthetase (EC 4.1.2.15), encoded by MAPS_RS18895 and MAPS_RS00750 and unknown gene.
- 2-Dehydro-3-deoxy-D-arabino-heptonate 7-phosphate → 3-Dehydroquinate + phosphate in the cytoplasm. 3-dehydroquinate synthase (EC 4.2.3.4), encoded by MAPS_RS02670 or WP_003872631.1.
- 3-Dehydroquinate → 3-Dehydroshikimate + H2O in the cytoplasm. 3-dehydroquinate dehydratase, irreversible (EC 4.2.1.10), encoded by MAPS_RS02665 or WP_003872630.1.
- 3-Dehydroshikimate + H+ + NADPH ⇌ NADP+ + Shikimate in the cytoplasm. shikimate dehydrogenase (EC 1.1.1.25), encoded by MAPS_RS02730 or WP_010949080.1.
- ATP + Shikimate → ADP + H+ + Shikimate 5-phosphate in the cytoplasm. shikimate kinase (EC 2.7.1.71), encoded by 1010838.3.538_1.peg.
- Phosphoenolpyruvate + Shikimate 5-phosphate ⇌ 5-O-(1-Carboxyvinyl)-3-phosphoshikimate + phosphate in the cytoplasm. 3-phosphoshikimate 1-carboxyvinyltransferase (EC 2.5.1.19), encoded by 1010838.3.2440.peg.
- 5-O-(1-Carboxyvinyl)-3-phosphoshikimate → chorismate + phosphate in the cytoplasm. chorismate synthase (EC 4.2.3.5), encoded by 1010838.3.539_9.peg.
- chorismate → Prephenate in the cytoplasm. chorismate mutase (EC 5.4.99.5), encoded by 1010838.3.738_10.peg.
- L-Arogenate + Oxaloacetate ⇌ L-aspartate + Prephenate in the cytoplasm. L-arogenate:2-oxoglutarate aminotransferase (EC 2.6.1.57), encoded by 1010838.3.1362_17.peg or 1010838.3.3470_21.peg or 1010838.3.4007_20.peg or 1010838.3.516_17.peg.
- H+ + Prephenate → CO2 + H2O + keto-phenylpyruvate in the cytoplasm. prephenate dehydratase (EC 4.2.1.51), encoded by 1010838.3.202_13.peg.
- 2-Oxoglutarate + L-phenylalanine ⇌ L-glutamate + keto-phenylpyruvate in the cytoplasm. Phenylalanine Transaminase (EC 2.6.1.1, 2.6.1.42, 2.6.1.5, 2.6.1.57, 2.6.1.58, 2.6.1.9), encoded by 1010838.3.1362_17.peg or 1010838.3.3470_21.peg or 1010838.3.4007_20.peg or 1010838.3.516_17.peg.
- N-methyltyraminium + S-Adenosyl-L-methionine → Hordenine + S-Adenosyl-L-homocysteine + H+ in the cytoplasm. HMR_6802 (EC 2.1.1.-), encoded by WP_031350157.1 or WP_009977502.1.
- H+ + Melilotate + NADH + O2 → 3-(2,3-Dihydroxyphenyl)propanoate + H2O + NAD+ in the cytoplasm. Melilotate 3-monooxygenase (EC 1.14.13.4), encoded by MAPS_RS04670.
- H2O + 2-Oxopent-4-enoate → 4-Hydroxy-2-oxopentanoate in the cytoplasm. 2-oxopent-4-enoate hydratase (EC 4.2.1.80), encoded by MAPS_RS17455 or WP_003875689.1.
- 4-Hydroxy-2-oxopentanoate → Acetaldehyde + Pyruvate in the cytoplasm. 4-hydroxy-2-oxopentanoate aldolase (EC 4.1.3.39), encoded by WP_003875691.1 or MAPS_RS17465 or WP_003875691.1 or MAPS_RS17465.
- H+ + L-phenylalanine → CO2 + 2-phenylethanamine in the cytoplasm. L-Phenylalanine Carboxy-Lyase (EC 4.1.1.28, 4.1.1.53), encoded by MAPS_RS19235 or WP_003876061.1.

Genes: MAPS_RS04670, 1010838.3.738_10.peg, 1010838.3.539_9.peg, MAPS_RS18895, MAPS_RS00750, MAPS_RS04665, WP_003873043.1, MAPS_RS02670, WP_003872631.1, MAPS_RS02665, WP_003872630.1, WP_031350157.1, WP_009977502.1, WP_003875691.1, MAPS_RS17465, 1010838.3.1362_17.peg, 1010838.3.3470_21.peg, 1010838.3.4007_20.peg, 1010838.3.516_17.peg, MAPS_RS17455, WP_003875689.1, MAPS_RS19235, WP_003876061.1, 1010838.3.202_13.peg, 1010838.3.2440.peg, MAPS_RS02730, WP_010949080.1, 1010838.3.538_1.peg

Subsystem: Phenylalanine metabolism